Lactobacillus plantarum strain CAUH2 (Tjmoutinho/Lactobacillus): Steroid biosynthesis
Organism: Lactiplantibacillus plantarum
4 reactions and 1 gene.
The model file names no subsystems; reactions are grouped by the subsystem or pathway that their identifiers have in BiGG, VMH, KEGG or MetaCyc, so a group may be only a fragment of its pathway.

1. rxn07312 (rxn07312_c), EC 2.1.1.41
   S-Adenosyl-L-methionine + Cycloartenol ⇌ S-Adenosyl-homocysteine + H+ + 24-Methylenecycloartanol  (cytosol)
   Genes: 1590_._195_._peg_._1627

2. S-Adenosyl-L-methionine:zymosterol C-methyltransferase (rxn03063_c), EC 2.1.1.41
   S-Adenosyl-L-methionine + Zymosterol ⇌ S-Adenosyl-homocysteine + H+ + Fecosterol  (cytosol)
   Genes: 1590_._195_._peg_._1627

3. (S)-2,3-Epoxysqualene mutase (cyclizing, lanosterol-forming) (rxn02290_c), EC 5.4.99.7
   Lanosterol → Squalene 2,3-oxide  (cytosol)

4. squalene,NADPH:oxygen oxidoreductase (2,3-epoxidizing) (rxn02063_c), EC 1.14.13.132, 1.14.99.7
   H2O + NADP + Squalene 2,3-oxide → NADPH + O2 + H+ + Supraene  (cytosol)